One subsystem of KEGG-3 (Salb-GEM), a genome-scale metabolic model of Streptomyces albus J1074: 8 reactions and 10 genes.

1. dTDPglucose 4,6-hydro-lyase, EC 4.2.1.46
   dTDP-glucose <-> H2O + dTDP-4-oxo-6-deoxy-D-glucose  (system)
   Genes: WP_003951754.1
   Note: Included by getKEGGModelFromOrganism (using HMMs)

2. dTDP-4-dehydro-6-deoxy-alpha-D-glucopyranose hydro-lyase (dTDP-2,6-dideoxy-D-glycero-hex-2-enos-4-ulose-forming), EC 4.2.1.159
   dTDP-4-oxo-6-deoxy-D-glucose <-> H2O + dTDP-3,4-dioxo-2,6-dideoxy-D-glucose  (system)
   Genes: WP_015506854.1
   Note: Included by getKEGGModelFromOrganism (using HMMs)

3. dTDP-3-amino-2,3,6-trideoxy-4-keto-D-glucose:2-oxoglutarate aminotransferase, EC 2.6.1.-
   L-Glutamate + dTDP-3,4-dioxo-2,6-dideoxy-D-glucose <-> 2-Oxoglutarate + dTDP-3-amino-2,3,6-trideoxy-4-keto-D-glucose  (system)
   Genes: WP_003946522.1
   Note: Included by getKEGGModelFromOrganism (using HMMs)

4. (S)-3,5-dihydroxyphenylglycine:2-oxoglutarate aminotransferase, EC 2.6.1.103
   2-Oxoglutarate + 3,5-Dihydroxy-phenylglycine <-> L-Glutamate + 3,5-Dihydroxyphenylglyoxylate  (system)
   Genes: WP_003948829.1
   Note: Included by getKEGGModelFromOrganism (using HMMs)

5. malonyl-CoA:malonyl-CoA malonyltransferase (3,5-dihydroxyphenylacetyl-CoA-forming), EC 2.3.1.246
   4 Malonyl-CoA <-> H2O + 3 CoA + 4 CO2 + 3,5-Dihydroxyphenylacetyl-CoA  (system)
   Genes: WP_015506712.1 or WP_003948346.1 or WP_003950683.1 or WP_003950965.1
   Note: Included by getKEGGModelFromOrganism (using HMMs)

6. rxn04475, EC 2.6.1.103
   L-Tyrosine + 4-Hydroxyphenylglyoxylate <-> 3-(4-Hydroxyphenyl)pyruvate + L-4-Hydroxyphenylglycine  (system)
   Genes: WP_003948829.1
   Note: Included by getKEGGModelFromOrganism (using HMMs)

7. 4-hydroxyphenylpyruvate:oxygen oxidoreductase (decarboxylating), EC 1.13.11.46
   Oxygen + 3-(4-Hydroxyphenyl)pyruvate <-> CO2 + (S)-4-Hydroxymandelate  (system)
   Genes: WP_003950547.1
   Note: Included by getKEGGModelFromOrganism (using HMMs)

8. dTDP-3-amino-2,3,6-trideoxy-C-methyl-D-erythro-hexopyranos-4-ulose 5-epimerase, EC 5.1.3.-
   dTDP-3-amino-2,3,6-trideoxy-C-methyl-D-erythro-hexopyranos-4-ulose <-> dTDP-L-4-oxovancosamine  (system)
   Genes: WP_003951777.1
   Note: Included by getKEGGModelFromOrganism (using HMMs)

Genes: WP_015506854.1, WP_003951754.1, WP_015506712.1, WP_003948346.1, WP_003950683.1, WP_003950965.1, WP_003948829.1, WP_003951777.1, WP_003946522.1, WP_003950547.1

Subsystem: Biosynthesis of vancomycin group antibiotics